One subsystem of 1091045.3 (emmamglass/PATHGENN), a genome-scale metabolic model of Cutibacterium acnes subsp. defendens ATCC 11828: 6 reactions and 12 genes.
The model file names no subsystems; reactions are grouped by the subsystem or pathway that their identifiers have in BiGG, VMH, KEGG or MetaCyc, so a group may be only a fragment of its pathway.
The model names genes by KEGG entries, such as pad:TIIST44_02815. These are probably homologs, not this organism's own genes.

1. Malonyl-Coa:Pyruvate Carboxytransferase, EC 2.1.3.1
   Malonyl-CoA + Pyruvate <-> Oxaloacetate + Acetyl-CoA  (cytosol)
   Genes: pad:TIIST44_02815 or pad:TIIST44_02805 or pad:TIIST44_02810 or pak:HMPREF0675_5073

2. (S)-2-Methyl-3-oxopropanoyl-CoA:pyruvate carboxyltransferase, EC 2.1.3.1
   Pyruvate + D-methylmalonyl-CoA <-> Oxaloacetate + Propionyl-CoA  (cytosol)
   Genes: pak:HMPREF0675_5073

3. PTAALT-RXN, EC 2.3.1.-, 2.3.1.222, 2.3.1.8
   Phosphate + Propionyl-CoA <-> Propionyl phosphate + CoA  (cytosol)
   Genes: alb:AEB_P3089

4. Propionyladenylate:Coa Propionyltransferase, EC 6.2.1.1, 6.2.1.17
   CoA + Propionyladenylate <-> AMP + H+ + Propionyl-CoA  (cytosol)
   Genes: spse:SULPSESMR1_01007 or paw:PAZ_c09470 or ahw:NCTC11636_00887 or msv:Mesil_1587

5. 2-Hydroxybutyrate:NAD+ oxidoreductase, EC 1.1.1.27
   2-Hydroxybutyrate + NAD <-> NADH + H+ + 2-Oxobutyrate  (cytosol)
   Genes: pad:TIIST44_02555 or pacn:TIA1EST1_04360 or cacn:RN83_00470

6. ATP:propanoate adenyltransferase, EC 6.2.1.1, 6.2.1.17
   Propionate + ATP -> Propionyladenylate + PPi  (cytosol)
   Genes: spse:SULPSESMR1_01007 or paw:PAZ_c09470 or ahw:NCTC11636_00887 or msv:Mesil_1587

Genes: pad:TIIST44_02815, pad:TIIST44_02805, pad:TIIST44_02810, pak:HMPREF0675_5073, pad:TIIST44_02555, pacn:TIA1EST1_04360, cacn:RN83_00470, alb:AEB_P3089, spse:SULPSESMR1_01007, paw:PAZ_c09470, ahw:NCTC11636_00887, msv:Mesil_1587

Subsystem: Propanoate metabolism